AGORA2 Salmonella enterica subsp enterica serovar Typhimurium str 14028S: CoA synthesis
Organism: Salmonella enterica subsp enterica serovar Typhimurium str 14028S
13 reactions and 12 genes.

1. ATP:Pantothenate 4-Phosphotransferase, EC 2.7.1.33
   ATP + pantetheine <-> ADP + proton + Pantetheine 4-phosphate  (cytosol)
   Genes: 588858.6.4511_7.peg

2. Phosphopantetheine Adenylyltransferase (Ec 2.7.7.3)
   ATP + proton + Pantetheine 4-phosphate -> Dephospho-CoA + Diphosphate  (cytosol)
   Genes: 588858.6.4096_15.peg

3. Dephospho Coenzyme A Kinase, EC 2.7.1.24
   ATP + Dephospho-CoA -> ADP + Coenzyme A + proton  (cytosol)
   Genes: 588858.6.284_12.peg

4. 2 dehydropantoate formaldehyde lyase 3 methyl 2 oxobutanoate forming
   2-Dehydropantoate <-> 3-methyl-2-oxobutanoate + formaldehyde  (cytosol)
   Genes: STM14_RS21935

5. 3-methyl-2-oxobutanoate hydroxymethyltransferase, EC 2.1.2.11
   3-methyl-2-oxobutanoate + Water + 5,10-Methylenetetrahydrofolate -> 2-Dehydropantoate + 5,6,7,8-Tetrahydrofolate  (cytosol)
   Genes: 588858.6.330.peg

6. 2-dehydropantoate 2-reductase, EC 1.1.1.169
   2-Dehydropantoate + proton + Nicotinamide adenine dinucleotide phosphate - reduced -> Nicotinamide adenine dinucleotide phosphate + (R)-Pantoate  (cytosol)
   Genes: 588858.6.2926.peg or 588858.6.594.peg

7. pantothenate synthase, EC 6.3.2.1
   beta-alanine + ATP + (R)-Pantoate -> AMP + proton + (R)-Pantothenate + Diphosphate  (cytosol)
   Genes: 588858.6.329.peg

8. Pantothenate Kinase, EC 2.7.1.33
   ATP + (R)-Pantothenate -> D-4-Phosphopantothenate + ADP + proton  (cytosol)
   Genes: 588858.6.4511_7.peg

9. Phosphopantothenate-Cysteine Ligase, EC 6.3.2.-, 6.3.2.5
   D-4-Phosphopantothenate + ATP + L-cysteine -> N-((R)-4-Phosphopantothenoyl)-L-cysteine + AMP + proton + Diphosphate  (cytosol)
   Genes: STM14_RS19720

10. Phosphopantothenoylcysteine Decarboxylase, EC 4.1.1.36
   N-((R)-4-Phosphopantothenoyl)-L-cysteine + proton -> Carbon dioxide + Pantetheine 4-phosphate  (cytosol)
   Genes: 588858.6.4101.peg

11. (R)-4-Phosphopantothenate:L-Cysteine Ligase Ec:6.3.2.5
   D-4-Phosphopantothenate + CTP + L-cysteine -> N-((R)-4-Phosphopantothenoyl)-L-cysteine + CMP + proton + Diphosphate  (cytosol)
   Genes: 588858.6.4101.peg

12. acyl-carrier protein synthase, EC 2.7.8.7
   apoprotein + Coenzyme A -> acyl carrier protein + proton + adenosine 3,5-bismonophosphate(4-)  (cytosol)
   Genes: STM14_RS14110

13. [acyl-carrier-protein] phosphodiesterase, EC 3.1.4.14
   acyl carrier protein + Water -> apoprotein + proton + Pantetheine 4-phosphate  (cytosol)
   Genes: STM14_RS02635

Genes: STM14_RS21935, STM14_RS14110, STM14_RS02635, 588858.6.284_12.peg, 588858.6.2926.peg, 588858.6.594.peg, 588858.6.330.peg, 588858.6.329.peg, 588858.6.4511_7.peg, 588858.6.4101.peg, STM14_RS19720, 588858.6.4096_15.peg